Cardiolipin Biosynthesis CL(10:0/i-13:0/a-21:0/i-21:0) (SMP0180856, PW182548)

Organism: Homo sapiens
Category: Metabolite Pathway / Metabolic

Summary:
Cardiolipin (CL) is an important component of the inner mitochondrial membrane where it constitutes about 20% of the total lipid composition. It is essential for the optimal function of numerous enzymes that are involved in mitochondrial energy metabolism (Wikipedia). Cardiolipin biosynthesis occurs mainly in the mitochondria, but there also exists an alternative synthesis route for CDP-diacylglycerol that takes place in the endoplasmic reticulum. This second route may supplement this pathway. All membrane-localized enzymes are coloured dark green in the image. First, dihydroxyacetone phosphate (or glycerone phosphate) from glycolysis is used by the cytosolic enzyme glycerol-3-phosphate dehydrogenase [NAD(+)] to synthesize sn-glycerol 3-phosphate. Second, the mitochondrial outer membrane enzyme glycerol-3-phosphate acyltransferase esterifies an acyl-group to the sn-1 position of sn-glycerol 3-phosphate to form 1-acyl-sn-glycerol 3-phosphate (lysophosphatidic acid or LPA). Third, the enzyme 1-acyl-sn-glycerol-3-phosphate acyltransferase converts LPA into phosphatidic acid (PA or 1,2-diacyl-sn-glycerol 3-phosphate) by esterifying an acyl-group to the sn-2 position of the glycerol backbone. PA is then transferred to the inner mitochondrial membrane to continue cardiolipin synthesis. Fourth, magnesium-dependent phosphatidate cytidylyltransferase catalyzes the conversion of PA into CDP-diacylglycerol. Fifth, CDP-diacylglycerol--glycerol-3-phosphate 3-phosphatidyltransferase synthesizes phosphatidylglycerophosphate (PGP). Sixth, phosphatidylglycerophosphatase and protein-tyrosine phosphatase dephosphorylates PGP to form phosphatidylglycerol (PG). Last, cardiolipin synthase catalyzes the synthesis of cardiolipin by transferring a phosphatidyl group from a second CDP-diacylglycerol to PG. It requires a divalent metal cation cofactor.

Reactions among these elements:
1. Dihydroxyacetone phosphate + NADH => Glycerol 3-phosphate + NAD; enzyme: Glycerol-3-phosphate dehydrogenase [NAD(+)], cytoplasmic (GPD1)
2. Decanoyl-CoA + Glycerol 3-phosphate => Coenzyme A + LysoPA(10:0/0:0); enzyme: Glycerol-3-phosphate acyltransferase (GPAM), glycerol-3-phosphate acyltransferase
3. LysoPA(10:0/0:0) + Isotridecanoyl-CoA => Coenzyme A + PA(10:0/i-13:0); enzyme: 1-Acyl-sn-glycerol-3-phosphate acyltransferase epsilon

Proteins:
Glycerol-3-phosphate dehydrogenase [NAD(+)], cytoplasmic (GPD1, P21695); 1-Acyl-sn-glycerol-3-phosphate acyltransferase epsilon (AGPAT5, Q9NUQ2); Phosphatidate cytidylyltransferase 2 (CDS2, O95674); CDP-diacylglycerol--glycerol-3-phosphate 3-phosphatidyltransferase, mitochondrial (PGS1, Q32NB8); Phosphatidylglycerophosphatase and protein-tyrosine phosphatase 1 (PTPMT1, Q8WUK0); Cardiolipin synthase (CRLS1, Q9UJA2); Glycerol-3-phosphate acyltransferase

Genes in the diagram:
GPAM

Metabolites:
CDP-DG(a-21:0/i-21:0); Coenzyme A; Cytidine monophosphate; Cytidine triphosphate; Decanoyl-CoA; Dihydroxyacetone phosphate; Glycerol 3-phosphate; Hydrogen Ion; Isotridecanoyl-CoA; LysoPA(10:0/0:0); NAD; NADH; PA(10:0/i-13:0); PG(16:0/16:0); Phosphate; Pyrophosphate; Water

References:
PMID 16678169, PMID 21173190, PMID 22409430, PMID 18238778, PMID 16460752, PMID 24549054, PMID 7772607, PMID 14702039, PMID 17974005